Terpenoid backbone biosynthesis in an organism or community that the file does not name
Subsystem of bin24.fa_assembly.RAST.mdl (vicru93/Community-scale-metabolic-modelling-in-AD), a genome-scale metabolic model of an organism or community that the file does not name. It holds 11 reactions and 8 genes.
The model file names no subsystems; reactions are grouped by the subsystem or pathway that their identifiers have in BiGG, VMH, KEGG or MetaCyc, so a group may be only a fragment of its pathway.

reaction | equation | compartment | EC | gene rule | PMID
rxn03958_c0: 1-Deoxy-D-xylulose-5-phosphate isomeroreductase | NADP + 2-C-methyl-D-erythritol4-phosphate ⇌ NADPH + H+ + 1-deoxy-D-xylulose5-phosphate | cytosol | 1.1.1.267 | bin24.fa_assembly.RAST.CDS.1178_mRNA and bin24.fa_assembly.RAST.CDS.1178 | -
rxn03908_c0: ATP:4-(Cytidine 5'-diphospho)-2-C-methyl-D-erythritol 2-phosphotransferase | ATP + 4--cytidine5-diphospho-2-C-methyl-D-erythritol → ADP + H+ + 2-phospho-4--cytidine5-diphospho-2-C-methyl-D-erythritol | cytosol | 2.7.1.148 | bin24.fa_assembly.RAST.CDS.521_mRNA and bin24.fa_assembly.RAST.CDS.521 | -
rxn03910_c0: 2-Phospho-4-(cytidine 5'-diphospho)-2-C-methyl-D-erythritol CMP-lyase (cyclizing) | 2-phospho-4--cytidine5-diphospho-2-C-methyl-D-erythritol ⇌ CMP + 2-C-methyl-D-erythritol2-4-cyclodiphosphate | cytosol | 4.6.1.12 | bin24.fa_assembly.RAST.CDS.144 and bin24.fa_assembly.RAST.CDS.144_mRNA | -
rxn01501_c0: (R)-Mevalonate:NADP+ oxidoreductase (CoA acylating) | 2 NADPH + 2 H+ + HMG-CoA → Mevalonic acid + 2 NADP + CoA | cytosol | 1.1.1.34 | - | -
rxn01607_c0: ATP:(R)-mevalonate 5-phosphotransferase | ATP + Mevalonic acid → 5-phosphomevalonate + ADP + H+ | cytosol | 2.7.1.36 | - | -
rxn02322_c0: ATP:(R)-5-phosphomevalonate phosphotransferase | ATP + H+ + 5-phosphomevalonate → ADP + 5-diphosphomevalonate | cytosol | 2.7.4.2 | - | -
rxn00829_c0: ATP:(R)-5-diphosphomevalonate carboxy-lyase (adding ATP; isopentenyl-diphosphate-forming) | 5-diphosphomevalonate + ATP → ADP + Phosphate + CO2 + Isopentenyldiphosphate | cytosol | 4.1.1.33 | - | -
rxn01466_c0: Geranyl-diphosphate:isopentenyl-diphosphate geranyltrans-transferase | Isopentenyldiphosphate + Geranyldiphosphate → PPi + H+ + Farnesyldiphosphate | cytosol | 2.5.1.10 | bin24.fa_assembly.RAST.CDS.60 and bin24.fa_assembly.RAST.CDS.60_mRNA | -
rxn13477_c0: (2E,6E)-farnesyl-diphosphate:isopentenyl-diphosphate farnesyltranstransferase (adding 3 isopentenyl units) | 3 Isopentenyldiphosphate + Farnesyldiphosphate → 3 PPi + 3 H+ + all-trans-Hexaprenyl diphosphate | cytosol | 2.5.1.83 | - | -
rxn00830_c0: Isopentenyl-diphosphate delta3-delta2-isomerase | Isopentenyldiphosphate → DMAPP | cytosol | 5.3.3.2 | - | -
rxn01213_c0: Dimethylallyl-diphosphate:isopentenyl-diphosphate | Isopentenyldiphosphate + DMAPP → PPi + H+ + Geranyldiphosphate | cytosol | 2.5.1.1 | - | -

Genes: bin24.fa_assembly.RAST.CDS.1178_mRNA, bin24.fa_assembly.RAST.CDS.1178, bin24.fa_assembly.RAST.CDS.144, bin24.fa_assembly.RAST.CDS.144_mRNA, bin24.fa_assembly.RAST.CDS.521_mRNA, bin24.fa_assembly.RAST.CDS.521, bin24.fa_assembly.RAST.CDS.60, bin24.fa_assembly.RAST.CDS.60_mRNA